Pathway: Biosynthesis of secondary metabolites - Anaerobacillus isosaccharinicus (part 1 of 3)
KEGG pathway aia01110
Organism: Anaerobacillus isosaccharinicus (Prokaryotes > Bacteria > Bacilli > Anaerobacillus)
The steps and any description are KEGG's general ones. This genome's genes are matched to them by orthology.
Class: Pathway map

Valine/isoleucine biosynthesis, pyruvate => valine / 2-oxobutanoate => isoleucine (module M00019, complete in this genome):
1. Pyruvate <=> (S)-2-Acetolactate. (S)-2-Acetolactate + CO2 <=> 2 Pyruvate (R00226, EC 2.2.1.6). Catalysed by acetolactate synthase I/II/III large subunit: AWH56_005590, ilvB (AWH56_014675); acetolactate synthase I/III small subunit: ilvN (AWH56_014680).
2. (S)-2-Acetolactate <=> 3-Hydroxy-3-methyl-2-oxobutanoic acid (R05071, EC 1.1.1.86). Catalysed by ketol-acid reductoisomerase: ilvC (AWH56_014685).
3. 3-Hydroxy-3-methyl-2-oxobutanoic acid <=> (R)-2,3-Dihydroxy-3-methylbutanoate. (R)-2,3-Dihydroxy-3-methylbutanoate + NADP+ <=> 3-Hydroxy-3-methyl-2-oxobutanoic acid + NADPH + H+ (R04440, EC 1.1.1.86). Catalysed by ketol-acid reductoisomerase: ilvC.
* Alternative to steps 2-3: (S)-2-Acetolactate => (R)-2,3-Dihydroxy-3-methylbutanoate. (R)-2,3-Dihydroxy-3-methylbutanoate + NADP+ <=> (S)-2-Acetolactate + NADPH + H+ (R04439, EC 1.1.1.86). Catalysed by ketol-acid reductoisomerase: ilvC.
4. (R)-2,3-Dihydroxy-3-methylbutanoate <=> 3-Methyl-2-oxobutanoic acid. (R)-2,3-Dihydroxy-3-methylbutanoate <=> 3-Methyl-2-oxobutanoic acid + H2O (R04441, EC 4.2.1.9). Catalysed by dihydroxy-acid dehydratase: ilvD (AWH56_012865), ilvD (AWH56_014670).
5. 3-Methyl-2-oxobutanoic acid <=> L-Valine. L-Valine + 2-Oxoglutarate <=> 3-Methyl-2-oxobutanoic acid + L-Glutamate (R01214, EC 2.6.1.42). Catalysed by branched-chain amino acid aminotransferase: AWH56_023340.
6. New starting compound: 2-Oxobutanoate <=> (S)-2-Aceto-2-hydroxybutanoate. Pyruvate + 2-Oxobutanoate <=> (S)-2-Aceto-2-hydroxybutanoate + CO2 (R08648, EC 2.2.1.6). Catalysed by acetolactate synthase I/II/III large subunit: AWH56_005590, ilvB; acetolactate synthase I/III small subunit: ilvN.
7. (S)-2-Aceto-2-hydroxybutanoate <=> (R)-3-Hydroxy-3-methyl-2-oxopentanoate (R05069, EC 1.1.1.86). Catalysed by ketol-acid reductoisomerase: ilvC.
8. (R)-3-Hydroxy-3-methyl-2-oxopentanoate <=> (R)-2,3-Dihydroxy-3-methylpentanoate. (R)-2,3-Dihydroxy-3-methylpentanoate + NADP+ <=> (R)-3-Hydroxy-3-methyl-2-oxopentanoate + NADPH + H+ (R05068, EC 1.1.1.86). Catalysed by ketol-acid reductoisomerase: ilvC.
9. (R)-2,3-Dihydroxy-3-methylpentanoate <=> (S)-3-Methyl-2-oxopentanoic acid. (R)-2,3-Dihydroxy-3-methylpentanoate <=> (S)-3-Methyl-2-oxopentanoic acid + H2O (R05070, EC 4.2.1.9). Catalysed by dihydroxy-acid dehydratase: ilvD.
10. (S)-3-Methyl-2-oxopentanoic acid <=> L-Isoleucine. L-Isoleucine + 2-Oxoglutarate <=> (S)-3-Methyl-2-oxopentanoic acid + L-Glutamate (R02199, EC 2.6.1.42). Catalysed by branched-chain amino acid aminotransferase: AWH56_023340.

Histidine biosynthesis, PRPP => histidine (module M00026, complete in this genome):
1. 5-Phospho-alpha-D-ribose 1-diphosphate <=> 1-(5-Phospho-D-ribosyl)-ATP. 1-(5-Phospho-D-ribosyl)-ATP + Diphosphate <=> ATP + 5-Phospho-alpha-D-ribose 1-diphosphate (R01071, EC 2.4.2.17). Catalysed by ATP phosphoribosyltransferase: hisG (AWH56_004740); ATP phosphoribosyltransferase regulatory subunit: AWH56_004745.
2. 1-(5-Phospho-D-ribosyl)-ATP <=> Phosphoribosyl-AMP. 1-(5-Phospho-D-ribosyl)-ATP + H2O <=> Phosphoribosyl-AMP + Diphosphate (R04035, EC 3.6.1.31). Catalysed by phosphoribosyl-AMP cyclohydrolase / phosphoribosyl-ATP pyrophosphohydrolase: hisIE (AWH56_004710).
3. Phosphoribosyl-AMP <=> 5-(5-Phospho-D-ribosylaminoformimino)-1-(5-phosphoribosyl)-imidazole-4-carboxamide. Phosphoribosyl-AMP + H2O <=> 5-(5-Phospho-D-ribosylaminoformimino)-1-(5-phosphoribosyl)-imidazole-4-carboxamide (R04037, EC 3.5.4.19). Catalysed by phosphoribosyl-AMP cyclohydrolase / phosphoribosyl-ATP pyrophosphohydrolase: hisIE.
4. 5-(5-Phospho-D-ribosylaminoformimino)-1-(5-phosphoribosyl)-imidazole-4-carboxamide <=> N-(5'-Phospho-D-1'-ribulosylformimino)-5-amino-1-(5''-phospho-D-ribosyl)-4-imidazolecarboxamide (R04640, EC 5.3.1.16). Catalysed by phosphoribosylformimino-5-aminoimidazole carboxamide ribotide isomerase: hisA (AWH56_004720).
5. N-(5'-Phospho-D-1'-ribulosylformimino)-5-amino-1-(5''-phospho-D-ribosyl)-4-imidazolecarboxamide <=> D-erythro-1-(Imidazol-4-yl)glycerol 3-phosphate. N-(5'-Phospho-D-1'-ribulosylformimino)-5-amino-1-(5''-phospho-D-ribosyl)-4-imidazolecarboxamide + L-Glutamine <=> D-erythro-1-(Imidazol-4-yl)glycerol 3-phosphate + 1-(5'-Phosphoribosyl)-5-amino-4-imidazolecarboxamide + L-Glutamate (R04558, EC 4.3.2.10). Catalysed by imidazole glycerol-phosphate synthase subunit HisF: hisF (AWH56_004715); imidazole glycerol-phosphate synthase subunit HisH: hisH (AWH56_004725).
6. D-erythro-1-(Imidazol-4-yl)glycerol 3-phosphate <=> 3-(Imidazol-4-yl)-2-oxopropyl phosphate. D-erythro-1-(Imidazol-4-yl)glycerol 3-phosphate <=> 3-(Imidazol-4-yl)-2-oxopropyl phosphate + H2O (R03457, EC 4.2.1.19). Catalysed by imidazoleglycerol-phosphate dehydratase: hisB (AWH56_004730).
7. 3-(Imidazol-4-yl)-2-oxopropyl phosphate <=> L-Histidinol phosphate. L-Histidinol phosphate + 2-Oxoglutarate <=> 3-(Imidazol-4-yl)-2-oxopropyl phosphate + L-Glutamate (R03243, EC 2.6.1.9). Catalysed by histidinol-phosphate aminotransferase: hisC (AWH56_024835).
8. L-Histidinol phosphate <=> L-Histidinol. L-Histidinol phosphate + H2O <=> L-Histidinol + Orthophosphate (R03013, EC 3.1.3.15). Catalysed by histidinol-phosphatase (PHP family): AWH56_006665, AWH56_025180.
9. L-Histidinol <=> L-Histidinal. L-Histidinol + NAD+ <=> L-Histidinal + NADH + H+ (R03012, EC 1.1.1.23). Catalysed by histidinol dehydrogenase: hisD (AWH56_004735).
10. L-Histidinal <=> L-Histidine. L-Histidinal + H2O + NAD+ <=> L-Histidine + NADH + H+ (R01163, EC 1.1.1.23). Catalysed by histidinol dehydrogenase: hisD.

Riboflavin biosynthesis, plants and bacteria, GTP => riboflavin/FMN/FAD (module M00125, complete in this genome):
1. GTP <=> 2,5-Diamino-6-(5-phospho-D-ribosylamino)pyrimidin-4(3H)-one. GTP + 4 H2O <=> Formate + 2,5-Diamino-6-(5-phospho-D-ribosylamino)pyrimidin-4(3H)-one + 2 Orthophosphate (R00425, EC 3.5.4.25). Catalysed by GTP cyclohydrolase II: AWH56_021760; 3,4-dihydroxy 2-butanone 4-phosphate synthase / GTP cyclohydrolase II: AWH56_025385.
2. 2,5-Diamino-6-(5-phospho-D-ribosylamino)pyrimidin-4(3H)-one <=> 5-Amino-6-(5'-phosphoribosylamino)uracil. 2,5-Diamino-6-(5-phospho-D-ribosylamino)pyrimidin-4(3H)-one + H2O <=> 5-Amino-6-(5'-phosphoribosylamino)uracil + Ammonia (R03459, EC 3.5.4.26). Catalysed by diaminohydroxyphosphoribosylaminopyrimidine deaminase / 5-amino-6-(5-phosphoribosylamino)uracil reductase: ribD (AWH56_025395).
3. 5-Amino-6-(5'-phosphoribosylamino)uracil <=> 5-Amino-6-(5'-phospho-D-ribitylamino)uracil. 5-Amino-6-(5'-phospho-D-ribitylamino)uracil + NADP+ <=> 5-Amino-6-(5'-phosphoribosylamino)uracil + NADPH + H+ (R03458, EC 1.1.1.193). Catalysed by diaminohydroxyphosphoribosylaminopyrimidine deaminase / 5-amino-6-(5-phosphoribosylamino)uracil reductase: ribD.
4. 5-Amino-6-(5'-phospho-D-ribitylamino)uracil <=> 5-Amino-6-(1-D-ribitylamino)uracil. 5-Amino-6-(5'-phospho-D-ribitylamino)uracil + H2O <=> 5-Amino-6-(1-D-ribitylamino)uracil + Orthophosphate (R07280, EC 3.1.3.104). Catalysed by 5-amino-6-(5-phospho-D-ribitylamino)uracil phosphatase: AWH56_015420.
5. New starting compound: D-Ribulose 5-phosphate <=> L-3,4-Dihydroxybutan-2-one 4-phosphate. D-Ribulose 5-phosphate <=> L-3,4-Dihydroxybutan-2-one 4-phosphate + Formate (R07281, EC 4.1.99.12). Catalysed by 3,4-dihydroxy 2-butanone 4-phosphate synthase / GTP cyclohydrolase II: AWH56_025385.
6. 5-Amino-6-(1-D-ribitylamino)uracil + L-3,4-Dihydroxybutan-2-one 4-phosphate <=> 6,7-Dimethyl-8-(D-ribityl)lumazine. 5-Amino-6-(1-D-ribitylamino)uracil + L-3,4-Dihydroxybutan-2-one 4-phosphate <=> 6,7-Dimethyl-8-(D-ribityl)lumazine + 2 H2O + Orthophosphate (R04457, EC 2.5.1.78). Catalysed by 6,7-dimethyl-8-ribityllumazine synthase: ribE (AWH56_025380).
7. 6,7-Dimethyl-8-(D-ribityl)lumazine <=> Riboflavin. 2 6,7-Dimethyl-8-(D-ribityl)lumazine <=> Riboflavin + 5-Amino-6-(1-D-ribitylamino)uracil (R00066, EC 2.5.1.9). Catalysed by riboflavin synthase: ribE (AWH56_025390).
8. Riboflavin <=> FMN. ATP + Riboflavin <=> ADP + FMN (R00549, EC 2.7.1.26). Catalysed by riboflavin kinase / FMN adenylyltransferase: ribF (AWH56_017565).
9. FMN <=> FAD. ATP + FMN <=> Diphosphate + FAD (R00161, EC 2.7.7.2). Catalysed by riboflavin kinase / FMN adenylyltransferase: ribF.

C5 isoprenoid biosynthesis, non-mevalonate pathway (module M00096, complete in this genome):
1. D-Glyceraldehyde 3-phosphate + Pyruvate <=> 1-Deoxy-D-xylulose 5-phosphate. Pyruvate + D-Glyceraldehyde 3-phosphate <=> 1-Deoxy-D-xylulose 5-phosphate + CO2 (R05636, EC 2.2.1.7). Catalysed by 1-deoxy-D-xylulose-5-phosphate synthase: dxs (AWH56_026060).
2. 1-Deoxy-D-xylulose 5-phosphate <=> 2-C-Methyl-D-erythritol 4-phosphate. 2-C-Methyl-D-erythritol 4-phosphate + NADP+ <=> 1-Deoxy-D-xylulose 5-phosphate + NADPH + H+ (R05688, EC 1.1.1.267). Catalysed by 1-deoxy-D-xylulose-5-phosphate reductoisomerase: dxr (AWH56_017500).
3. 2-C-Methyl-D-erythritol 4-phosphate <=> 4-(Cytidine 5'-diphospho)-2-C-methyl-D-erythritol. 2-C-Methyl-D-erythritol 4-phosphate + CTP <=> 4-(Cytidine 5'-diphospho)-2-C-methyl-D-erythritol + Diphosphate (R05633, EC 2.7.7.60). Catalysed by 2-C-methyl-D-erythritol 4-phosphate cytidylyltransferase: ispD (AWH56_007875).
4. 4-(Cytidine 5'-diphospho)-2-C-methyl-D-erythritol <=> 2-Phospho-4-(cytidine 5'-diphospho)-2-C-methyl-D-erythritol. 4-(Cytidine 5'-diphospho)-2-C-methyl-D-erythritol + ATP <=> 2-Phospho-4-(cytidine 5'-diphospho)-2-C-methyl-D-erythritol + ADP (R05634, EC 2.7.1.148). Catalysed by 4-diphosphocytidyl-2-C-methyl-D-erythritol kinase: ispE (AWH56_007540).
5. 2-Phospho-4-(cytidine 5'-diphospho)-2-C-methyl-D-erythritol <=> 2-C-Methyl-D-erythritol 2,4-cyclodiphosphate. 2-Phospho-4-(cytidine 5'-diphospho)-2-C-methyl-D-erythritol <=> 2-C-Methyl-D-erythritol 2,4-cyclodiphosphate + CMP (R05637, EC 4.6.1.12). Catalysed by 2-C-methyl-D-erythritol 2,4-cyclodiphosphate synthase: ispF (AWH56_007880).
6. 2-C-Methyl-D-erythritol 2,4-cyclodiphosphate <=> 1-Hydroxy-2-methyl-2-butenyl 4-diphosphate. 2-C-Methyl-D-erythritol 2,4-cyclodiphosphate + 2 Reduced ferredoxin <=> 1-Hydroxy-2-methyl-2-butenyl 4-diphosphate + H2O + 2 Oxidized ferredoxin (R08689, EC 1.17.7.1). Catalysed by (E)-4-hydroxy-3-methylbut-2-enyl-diphosphate synthase: ispG (AWH56_000190). Alternatively: 1-Hydroxy-2-methyl-2-butenyl 4-diphosphate + H2O + Oxidized flavodoxin <=> 2-C-Methyl-D-erythritol 2,4-cyclodiphosphate + Reduced flavodoxin (R10859, EC 1.17.7.3). Catalysed by (E)-4-hydroxy-3-methylbut-2-enyl-diphosphate synthase: ispG.
7. 1-Hydroxy-2-methyl-2-butenyl 4-diphosphate <=> Isopentenyl diphosphate. 1-Hydroxy-2-methyl-2-butenyl 4-diphosphate + 2 Reduced ferredoxin + 2 H+ <=> Isopentenyl diphosphate + 2 Oxidized ferredoxin + H2O (R05884, EC 1.17.7.4). Catalysed by 4-hydroxy-3-methylbut-2-en-1-yl diphosphate reductase: AWH56_000265.
8. Isopentenyl diphosphate <=> Dimethylallyl diphosphate (R01123, EC 5.3.3.2). Catalysed by isopentenyl-diphosphate Delta-isomerase: fni (AWH56_024985).

Lysine biosynthesis, DAP aminotransferase pathway, aspartate => lysine (module M00527, complete in this genome):
1. L-Aspartate <=> 4-Phospho-L-aspartate. ATP + L-Aspartate <=> ADP + 4-Phospho-L-aspartate (R00480, EC 2.7.2.4). Catalysed by aspartate kinase: AWH56_014580, dapG (AWH56_017610), AWH56_025770.
2. 4-Phospho-L-aspartate <=> L-Aspartate 4-semialdehyde. L-Aspartate 4-semialdehyde + Orthophosphate + NADP+ <=> 4-Phospho-L-aspartate + NADPH + H+ (R02291, EC 1.2.1.11). Catalysed by aspartate-semialdehyde dehydrogenase: asd (AWH56_017605).
3. L-Aspartate 4-semialdehyde <=> (2S,4S)-4-Hydroxy-2,3,4,5-tetrahydrodipicolinate. L-Aspartate 4-semialdehyde + Pyruvate <=> (2S,4S)-4-Hydroxy-2,3,4,5-tetrahydrodipicolinate + H2O (R10147, EC 4.3.3.7). Catalysed by 4-hydroxy-tetrahydrodipicolinate synthase: dapA (AWH56_017615), dapA (AWH56_019825).
4. (2S,4S)-4-Hydroxy-2,3,4,5-tetrahydrodipicolinate <=> 2,3,4,5-Tetrahydrodipicolinate. 2,3,4,5-Tetrahydrodipicolinate + NAD+ + H2O <=> (2S,4S)-4-Hydroxy-2,3,4,5-tetrahydrodipicolinate + NADH + H+ (R04198, EC 1.17.1.8). Catalysed by 4-hydroxy-tetrahydrodipicolinate reductase: dapB (AWH56_024755). Alternatively: 2,3,4,5-Tetrahydrodipicolinate + NADP+ + H2O <=> (2S,4S)-4-Hydroxy-2,3,4,5-tetrahydrodipicolinate + NADPH + H+ (R04199, EC 1.17.1.8). Catalysed by 4-hydroxy-tetrahydrodipicolinate reductase: dapB.
5. 2,3,4,5-Tetrahydrodipicolinate <=> LL-2,6-Diaminoheptanedioate. LL-2,6-Diaminoheptanedioate + 2-Oxoglutarate <=> 2,3,4,5-Tetrahydrodipicolinate + L-Glutamate + H2O (R07613, EC 2.6.1.83). Catalysed by LL-diaminopimelate aminotransferase: AWH56_003360.
6. LL-2,6-Diaminoheptanedioate <=> meso-2,6-Diaminoheptanedioate (R02735, EC 5.1.1.7). Catalysed by diaminopimelate epimerase: dapF (AWH56_011000).
7. meso-2,6-Diaminoheptanedioate <=> L-Lysine. meso-2,6-Diaminoheptanedioate <=> L-Lysine + CO2 (R00451, EC 4.1.1.20). Catalysed by diaminopimelate decarboxylase: AWH56_019655, lysA (AWH56_025410).

Siroheme biosynthesis, glutamyl-tRNA => siroheme (module M00846, complete in this genome):
1. L-Glutamyl-tRNA(Glu) <=> (S)-4-Amino-5-oxopentanoate. L-Glutamyl-tRNA(Glu) + NADPH + H+ <=> (S)-4-Amino-5-oxopentanoate + tRNA(Glu) + NADP+ (R04109, EC 1.2.1.70). Catalysed by glutamyl-tRNA reductase: hemA (AWH56_014750).
2. (S)-4-Amino-5-oxopentanoate <=> 5-Aminolevulinate. 5-Aminolevulinate <=> (S)-4-Amino-5-oxopentanoate (R02272, EC 5.4.3.8). Catalysed by glutamate-1-semialdehyde 2,1-aminomutase: AWH56_003285, hemL (AWH56_014775).
3. 5-Aminolevulinate <=> Porphobilinogen. 2 5-Aminolevulinate <=> Porphobilinogen + 2 H2O (R00036, EC 4.2.1.24). Catalysed by porphobilinogen synthase: hemB (AWH56_014770).
4. Porphobilinogen <=> Hydroxymethylbilane. 4 Porphobilinogen + H2O <=> Hydroxymethylbilane + 4 Ammonia (R00084, EC 2.5.1.61). Catalysed by hydroxymethylbilane synthase: hemC (AWH56_014760).
5. Hydroxymethylbilane <=> Uroporphyrinogen III. Hydroxymethylbilane <=> Uroporphyrinogen III + H2O (R03165, EC 4.2.1.75). Catalysed by uroporphyrinogen-III synthase: AWH56_014765, AWH56_023425; uroporphyrinogen III methyltransferase / synthase: cobA (AWH56_024035).
6. Uroporphyrinogen III <=> Precorrin 2. 2 S-Adenosyl-L-methionine + Uroporphyrinogen III <=> 2 S-Adenosyl-L-homocysteine + Precorrin 2 (R03194, EC 2.1.1.107). Catalysed by uroporphyrinogen III methyltransferase / synthase: cobA.
7. Precorrin 2 <=> Sirohydrochlorin. Precorrin 2 + NAD+ <=> Sirohydrochlorin + NADH + H+ (R03947, EC 1.3.1.76). Catalysed by precorrin-2 dehydrogenase: AWH56_023570.
8. Sirohydrochlorin <=> Siroheme. Siroheme + 2 H+ <=> Fe2+ + Sirohydrochlorin (R02864, EC 4.99.1.4). Catalysed by sirohydrochlorin ferrochelatase: AWH56_024030.

Shikimate pathway, phosphoenolpyruvate + erythrose-4P => chorismate (module M00022, complete in this genome):
1. Phosphoenolpyruvate + D-Erythrose 4-phosphate <=> 2-Dehydro-3-deoxy-D-arabino-heptonate 7-phosphate. Phosphoenolpyruvate + D-Erythrose 4-phosphate + H2O <=> 2-Dehydro-3-deoxy-D-arabino-heptonate 7-phosphate + Orthophosphate (R01826, EC 2.5.1.54). Catalysed by 3-deoxy-7-phosphoheptulonate synthase / chorismate mutase: AWH56_013980.
2. 2-Dehydro-3-deoxy-D-arabino-heptonate 7-phosphate <=> 3-Dehydroquinate. 2-Dehydro-3-deoxy-D-arabino-heptonate 7-phosphate <=> 3-Dehydroquinate + Orthophosphate (R03083, EC 4.2.3.4). Catalysed by 3-dehydroquinate synthase: aroB (AWH56_024875).
3. 3-Dehydroquinate <=> 3-Dehydroshikimate. 3-Dehydroquinate <=> 3-Dehydroshikimate + H2O (R03084, EC 4.2.1.10). Catalysed by 3-dehydroquinate dehydratase II: aroQ (AWH56_026175).
4. 3-Dehydroshikimate <=> Shikimate. Shikimate + NADP+ <=> 3-Dehydroshikimate + NADPH + H+ (R02413, EC 1.1.1.25). Catalysed by shikimate dehydrogenase: aroE (AWH56_000535).
5. Shikimate <=> Shikimate 3-phosphate. ATP + Shikimate <=> ADP + Shikimate 3-phosphate (R02412, EC 2.7.1.71). Catalysed by shikimate kinase: AWH56_026255.
6. Shikimate 3-phosphate <=> 5-O-(1-Carboxyvinyl)-3-phosphoshikimate. Phosphoenolpyruvate + Shikimate 3-phosphate <=> Orthophosphate + 5-O-(1-Carboxyvinyl)-3-phosphoshikimate (R03460, EC 2.5.1.19). Catalysed by 3-phosphoshikimate 1-carboxyvinyltransferase: aroA (AWH56_024825).
7. 5-O-(1-Carboxyvinyl)-3-phosphoshikimate <=> Chorismate. 5-O-(1-Carboxyvinyl)-3-phosphoshikimate <=> Chorismate + Orthophosphate (R01714, EC 4.2.3.5). Catalysed by chorismate synthase: aroC (AWH56_024880).

Glyoxylate cycle (module M00012, complete in this genome):
1. Acetyl-CoA + Oxaloacetate <=> Citrate. Citrate + CoA <=> Acetyl-CoA + H2O + Oxaloacetate (R00351, EC 2.3.3.5). Catalysed by 2-methylcitrate synthase: citZ (AWH56_014300).
2. Citrate <=> cis-Aconitate. Citrate <=> cis-Aconitate + H2O (R01325, EC 4.2.1.3). Catalysed by aconitate hydratase A / 2-methylisocitrate dehydratase: acnA (AWH56_019015).
3. cis-Aconitate <=> Isocitrate. Isocitrate <=> cis-Aconitate + H2O (R01900, EC 4.2.1.3). Catalysed by aconitate hydratase A / 2-methylisocitrate dehydratase: acnA.
4. Isocitrate <=> Glyoxylate. Isocitrate <=> Succinate + Glyoxylate (R00479, EC 4.1.3.1). Catalysed by isocitrate/methylisocitrate lyase: aceA (AWH56_016355).
5. Acetyl-CoA + Glyoxylate <=> (S)-Malate. (S)-Malate + CoA <=> Acetyl-CoA + H2O + Glyoxylate (R00472, EC 2.3.3.9). Catalysed by malate synthase: AWH56_016165.
6. (S)-Malate <=> Oxaloacetate. (S)-Malate + NAD+ <=> Oxaloacetate + NADH + H+ (R00342, EC 1.1.1.37). Catalysed by malate dehydrogenase: mdh (AWH56_014310).

Threonine biosynthesis, aspartate => homoserine => threonine (module M00018, complete in this genome):
1. L-Aspartate <=> 4-Phospho-L-aspartate. Reaction R00480 (AWH56_014580, dapG, AWH56_025770), as in step 1 of module M00527.
2. 4-Phospho-L-aspartate <=> L-Aspartate 4-semialdehyde. Reaction R02291 (asd), as in step 2 of module M00527.
3. L-Aspartate 4-semialdehyde <=> L-Homoserine. L-Homoserine + NAD+ <=> L-Aspartate 4-semialdehyde + NADH + H+ (R01773, EC 1.1.1.3). Catalysed by homoserine dehydrogenase: AWH56_000980, AWH56_010955. Alternatively: L-Homoserine + NADP+ <=> L-Aspartate 4-semialdehyde + NADPH + H+ (R01775, EC 1.1.1.3). Catalysed by homoserine dehydrogenase: AWH56_000980, AWH56_010955.
4. L-Homoserine <=> O-Phospho-L-homoserine. ATP + L-Homoserine <=> ADP + O-Phospho-L-homoserine (R01771, EC 2.7.1.39). Catalysed by homoserine kinase: thrB (AWH56_010965).
5. O-Phospho-L-homoserine <=> L-Threonine. O-Phospho-L-homoserine + H2O <=> L-Threonine + Orthophosphate (R01466, EC 4.2.3.1). Catalysed by threonine synthase: thrC (AWH56_010960).

Pantothenate biosynthesis, valine/L-aspartate => pantothenate (module M00119, complete in this genome):
1. L-Valine <=> 3-Methyl-2-oxobutanoic acid. Reaction R01214 (AWH56_023340), as in step 5 of module M00019.
2. 3-Methyl-2-oxobutanoic acid <=> 2-Dehydropantoate. 5,10-Methylenetetrahydrofolate + 3-Methyl-2-oxobutanoic acid + H2O <=> Tetrahydrofolate + 2-Dehydropantoate (R01226, EC 2.1.2.11). Catalysed by 3-methyl-2-oxobutanoate hydroxymethyltransferase: panB (AWH56_024725).
3. 2-Dehydropantoate <=> (R)-Pantoate. (R)-Pantoate + NADP+ <=> 2-Dehydropantoate + NADPH + H+ (R02472, EC 1.1.1.169). Catalysed by 2-dehydropantoate 2-reductase: AWH56_016740.
4. New starting compound: L-Aspartate <=> beta-Alanine. L-Aspartate <=> beta-Alanine + CO2 (R00489, EC 4.1.1.11). Catalysed by aspartate 1-decarboxylase: panD (AWH56_024715).
5. (R)-Pantoate + beta-Alanine <=> Pantothenate. ATP + (R)-Pantoate + beta-Alanine <=> AMP + Diphosphate + Pantothenate (R02473, EC 6.3.2.1). Catalysed by pantoate--beta-alanine ligase: panC (AWH56_024720).

Leucine biosynthesis, 2-oxoisovalerate => 2-oxoisocaproate (module M00432, complete in this genome):
1. 3-Methyl-2-oxobutanoic acid + Acetyl-CoA <=> alpha-Isopropylmalate. alpha-Isopropylmalate + CoA <=> Acetyl-CoA + 3-Methyl-2-oxobutanoic acid + H2O (R01213, EC 2.3.3.13). Catalysed by 2-isopropylmalate synthase: AWH56_014690, cimA (AWH56_025580).
2. alpha-Isopropylmalate <=> (2R,3S)-3-Isopropylmalate. alpha-Isopropylmalate <=> 2-Isopropylmaleate + H2O (R03968, EC 4.2.1.33). Catalysed by 3-isopropylmalate/(R)-2-methylmalate dehydratase large subunit: leuC (AWH56_014700); 3-isopropylmalate/(R)-2-methylmalate dehydratase small subunit: leuD (AWH56_014705). Then: (2R,3S)-3-Isopropylmalate <=> 2-Isopropylmaleate + H2O (R04001, EC 4.2.1.33). Catalysed by 3-isopropylmalate/(R)-2-methylmalate dehydratase large subunit: leuC; 3-isopropylmalate/(R)-2-methylmalate dehydratase small subunit: leuD.
3. (2R,3S)-3-Isopropylmalate => 4-Methyl-2-oxopentanoate. (2R,3S)-3-Isopropylmalate + NAD+ <=> (2S)-2-Isopropyl-3-oxosuccinate + NADH + H+ (R04426, EC 1.1.1.85). Catalysed by 3-isopropylmalate dehydrogenase: leuB (AWH56_014695). Then: 4-Methyl-2-oxopentanoate + CO2 <=> (2S)-2-Isopropyl-3-oxosuccinate (R01652). Non-enzymatic.

C10-C20 isoprenoid biosynthesis, bacteria (module M00364, complete in this genome):
1. Dimethylallyl diphosphate + Isopentenyl diphosphate <=> Geranyl diphosphate. Dimethylallyl diphosphate + Isopentenyl diphosphate <=> Diphosphate + Geranyl diphosphate (R01658, EC 2.5.1.1). Catalysed by geranylgeranyl diphosphate synthase, type II: AWH56_026070.
2. Geranyl diphosphate + Isopentenyl diphosphate <=> trans,trans-Farnesyl diphosphate. Geranyl diphosphate + Isopentenyl diphosphate <=> Diphosphate + trans,trans-Farnesyl diphosphate (R02003, EC 2.5.1.10). Catalysed by geranylgeranyl diphosphate synthase, type II: AWH56_026070.
3. trans,trans-Farnesyl diphosphate + Isopentenyl diphosphate <=> Geranylgeranyl diphosphate. trans,trans-Farnesyl diphosphate + Isopentenyl diphosphate <=> Diphosphate + Geranylgeranyl diphosphate (R02061, EC 2.5.1.29). Catalysed by geranylgeranyl diphosphate synthase, type II: AWH56_026070.

Cysteine biosynthesis, serine => cysteine (module M00021, complete in this genome):
1. L-Serine <=> O-Acetyl-L-serine. L-Serine + Acetyl-CoA <=> O-Acetyl-L-serine + CoA (R00586, EC 2.3.1.30). Catalysed by serine O-acetyltransferase: epsC (AWH56_007890).
2. O-Acetyl-L-serine + Hydrogen sulfide <=> L-Cysteine. O-Acetyl-L-serine + Hydrogen sulfide <=> L-Cysteine + Acetate (R00897, EC 2.5.1.47). Catalysed by cysteine synthase: cysK (AWH56_007685), cysK (AWH56_013690).

Heme biosynthesis, plants and bacteria, glutamate => heme (module M00121, partly present):
1. L-Glutamate <=> L-Glutamyl-tRNA(Glu). Reaction R05578. No gene is listed for this step.
2. L-Glutamyl-tRNA(Glu) <=> (S)-4-Amino-5-oxopentanoate. Reaction R04109 (hemA), as in step 1 of module M00846.
3. (S)-4-Amino-5-oxopentanoate <=> 5-Aminolevulinate. Reaction R02272 (AWH56_003285, hemL), as in step 2 of module M00846.
4. 5-Aminolevulinate <=> Porphobilinogen. Reaction R00036 (hemB), as in step 3 of module M00846.
5. Porphobilinogen <=> Hydroxymethylbilane. Reaction R00084 (hemC), as in step 4 of module M00846.
6. Hydroxymethylbilane <=> Uroporphyrinogen III. Reaction R03165 (AWH56_014765, AWH56_023425, cobA), as in step 5 of module M00846.
7. Uroporphyrinogen III <=> Coproporphyrinogen III. Uroporphyrinogen III <=> Coproporphyrinogen III + 4 CO2 (R03197, EC 4.1.1.37). Catalysed by uroporphyrinogen decarboxylase: hemE (AWH56_001200).
8. Coproporphyrinogen III <=> Protoporphyrinogen IX. Reaction R03220 or R06895. No gene is listed for this step.
9. Protoporphyrinogen IX <=> Protoporphyrin. Protoporphyrinogen IX + 3 Oxygen <=> Protoporphyrin + 3 Hydrogen peroxide (R03222, EC 1.3.3.4). Catalysed by protoporphyrinogen/coproporphyrinogen III oxidase: hemY (AWH56_001190). Alternatively: Protoporphyrinogen IX + 3 Quinone <=> Protoporphyrin + 3 Hydroquinone (R09489, EC 1.3.5.3). Catalysed by menaquinone-dependent protoporphyrinogen oxidase: AWH56_020140.
10. Protoporphyrin <=> Heme. Protoporphyrin + Fe2+ <=> Heme + 2 H+ (R00310, EC 4.98.1.1). Catalysed by protoporphyrin/coproporphyrin ferrochelatase: hemH (AWH56_001195).

Tryptophan biosynthesis, chorismate => tryptophan (module M00023, partly present):
1. Chorismate <=> Anthranilate. Chorismate + Ammonia <=> Anthranilate + Pyruvate + H2O (R00985, EC 4.1.3.27). Catalysed by anthranilate synthase component I: trpE (AWH56_024865). Alternatively: Chorismate + L-Glutamine <=> Anthranilate + Pyruvate + L-Glutamate (R00986, EC 4.1.3.27). Catalysed by anthranilate synthase component I: trpE.
2. Anthranilate <=> N-(5-Phospho-D-ribosyl)anthranilate. N-(5-Phospho-D-ribosyl)anthranilate + Diphosphate <=> Anthranilate + 5-Phospho-alpha-D-ribose 1-diphosphate (R01073, EC 2.4.2.18). Catalysed by anthranilate phosphoribosyltransferase: trpD (AWH56_024860).
3. N-(5-Phospho-D-ribosyl)anthranilate <=> 1-(2-Carboxyphenylamino)-1-deoxy-D-ribulose 5-phosphate (R03509, EC 5.3.1.24). Catalysed by phosphoribosylanthranilate isomerase: AWH56_024850.
4. 1-(2-Carboxyphenylamino)-1-deoxy-D-ribulose 5-phosphate <=> Indoleglycerol phosphate. 1-(2-Carboxyphenylamino)-1-deoxy-D-ribulose 5-phosphate <=> Indoleglycerol phosphate + CO2 + H2O (R03508, EC 4.1.1.48). Catalysed by indole-3-glycerol phosphate synthase: trpC (AWH56_024855).
5. Indoleglycerol phosphate <=> L-Tryptophan. L-Serine + Indoleglycerol phosphate <=> L-Tryptophan + D-Glyceraldehyde 3-phosphate + H2O (R02722, EC 4.2.1.20). Catalysed by tryptophan synthase alpha chain: trpA (AWH56_024840); tryptophan synthase beta chain: trpB (AWH56_024845), trpB (AWH56_025575).

Ornithine-ammonia cycle (module M00978, partly present):
1. Ammonia <=> L-Glutamine. ATP + L-Glutamate + Ammonia <=> ADP + Orthophosphate + L-Glutamine (R00253, EC 6.3.1.2). Catalysed by glutamine synthetase: glnA (AWH56_017795).
2. L-Glutamine <=> Carbamoyl phosphate. 2 ATP + L-Glutamine + HCO3- + H2O <=> 2 ADP + Orthophosphate + L-Glutamate + Carbamoyl phosphate (R00575, EC 6.3.5.5). Catalysed by carbamoyl-phosphate synthase large subunit: AWH56_015505, carB (AWH56_016940), AWH56_019660; carbamoyl-phosphate synthase small subunit: AWH56_015500, carA (AWH56_016935).
3. Carbamoyl phosphate <=> L-Citrulline. Carbamoyl phosphate + L-Ornithine <=> Orthophosphate + L-Citrulline (R01398, EC 2.1.3.3). Catalysed by ornithine carbamoyltransferase: argF (AWH56_015510).
4. L-Citrulline <=> N-(L-Arginino)succinate. ATP + L-Citrulline + L-Aspartate <=> AMP + Diphosphate + N-(L-Arginino)succinate (R01954, EC 6.3.4.5). Catalysed by argininosuccinate synthase: AWH56_014160.
